One subsystem of Rubrobacter_xylanophilus_DSM_9941_SEED_model (yw595/SEED), a genome-scale metabolic model of Rubrobacter xylanophilus DSM 9941: 8 reactions and 17 genes.

1. Palmitate:CoA ligase (AMP-forming), EC 6.2.1.3
   ATP + CoA + H+ + Palmitate => PPi + AMP + Palmitoyl-CoA  (cytosol)
   Genes: (peg.1587) or (peg.1671) or (peg.1815) or (peg.2046) or (peg.2090) or (peg.2160) or (peg.326) or (peg.342 and peg.343)

2. myristoyl-CoA:acetylCoA C-myristoyltransferase, EC 2.3.1.16
   Acetyl-CoA + Myristoyl-CoA <=> CoA + 3-Oxopalmitoyl-CoA  (cytosol)
   Genes: (peg.1448) or (peg.1586) or (peg.1666) or (peg.1811) or (peg.2068) or (peg.2097) or (peg.2156) or (peg.2199)

3. Hexanoyl-CoA:acetyl-CoA C-acyltransferase, EC 2.3.1.16
   Acetyl-CoA + Hexanoyl-CoA <=> CoA + 3-Oxooctanoyl-CoA  (cytosol)
   Genes: (peg.1448) or (peg.1586) or (peg.1666) or (peg.1811) or (peg.2068) or (peg.2097) or (peg.2156) or (peg.2199)

4. Acetyl-CoA:acetyl-CoA C-acetyltransferase, EC 2.3.1.9
   Acetyl-CoA + Butyryl-CoA <=> CoA + 3-Oxohexanoyl-CoA  (cytosol)
   Genes: (peg.1448) or (peg.1586) or (peg.1666) or (peg.1811) or (peg.2068) or (peg.2097) or (peg.2156) or (peg.2199)

5. Decanoyl-CoA:acetyl-CoA C-acyltransferase, EC 2.3.1.16
   Acetyl-CoA + Decanoyl-CoA <=> CoA + 3-Oxododecanoyl-CoA  (cytosol)
   Genes: (peg.1448) or (peg.1586) or (peg.1666) or (peg.1811) or (peg.2068) or (peg.2097) or (peg.2156) or (peg.2199)

6. Lauroyl-CoA:acetyl-CoA C-acyltransferase, EC 2.3.1.16
   Acetyl-CoA + Lauroyl-CoA <=> CoA + 3-Oxotetradecanoyl-CoA  (cytosol)
   Genes: (peg.1448) or (peg.1586) or (peg.1666) or (peg.1811) or (peg.2068) or (peg.2097) or (peg.2156) or (peg.2199)

7. Acetyl-CoA:acetyl-CoA C-acetyltransferase, EC 2.3.1.9
   2 Acetyl-CoA <=> CoA + Acetoacetyl-CoA  (cytosol)
   Genes: (peg.1448) or (peg.1586) or (peg.1666) or (peg.1811) or (peg.2068) or (peg.2097) or (peg.2156) or (peg.2199)

8. Octanoyl-CoA:acetyl-CoA C-acyltransferase, EC 2.3.1.16
   Acetyl-CoA + Octanoyl-CoA <=> CoA + 3-Oxodecanoyl-CoA  (cytosol)
   Genes: (peg.1448) or (peg.1586) or (peg.1666) or (peg.1811) or (peg.2068) or (peg.2097) or (peg.2156) or (peg.2199)

Genes: peg.1587, peg.1671, peg.1815, peg.2046, peg.2090, peg.2160, peg.326, peg.342, peg.343, peg.1448, peg.1586, peg.1666, peg.1811, peg.2068, peg.2097, peg.2156, peg.2199

Subsystem: n-Phenylalkanoic acid degradation